Arginine and proline metabolism in Clostridium disporicum (metagenomic species pangenome msp_1567)
Subsystem of Gut microbiome atlas model msp_1567, a genome-scale metabolic model of Clostridium disporicum (metagenomic species pangenome msp_1567). It holds 12 reactions.
The model file names no subsystems; reactions are grouped by the subsystem or pathway that their identifiers have in BiGG, VMH, KEGG or MetaCyc, so a group may be only a fragment of its pathway.

1. N2-Acetyl-L-ornithine amidohydrolase, EC 3.5.1.14, 3.5.1.16
   H2O + N-Acetylornithine → Acetate + Ornithine  (cytosol)

2. L-Ornithine carboxy-lyase, EC 4.1.1.17
   Ornithine + H+ → CO2 + Putrescine  (cytosol)

3. putrescine:2-oxoglutarate aminotransferase, EC 2.6.1.29, 2.6.1.82
   2-Oxoglutarate + Putrescine ⇌ L-Glutamate + 4-Aminobutanal  (cytosol)

4. ATP:L-glutamate 5-phosphotransferase, EC 2.7.2.11
   ATP + L-Glutamate + H+ ⇌ ADP + L-Glutamyl 5-phosphate  (cytosol)

5. L-Glutamate-5-semialdehyde:NADP+ 5-oxidoreductase (phosphorylationg), EC 1.2.1.41
   NADP + Phosphate + L-Glutamate5-semialdehyde ⇌ NADPH + L-Glutamyl 5-phosphate  (cytosol)

6. Acetyl-CoA:L-glutamate N-acetyltransferase, EC 2.3.1.1
   Acetyl-CoA + L-Glutamate → CoA + H+ + N-Acetyl-L-glutamate  (cytosol)

7. ATP:N-acetyl-L-glutamate 5-phosphotransferase, EC 2.7.2.8
   ATP + H+ + N-Acetyl-L-glutamate ⇌ ADP + n-acetylglutamyl-phosphate  (cytosol)

8. N-Acetyl-L-glutamate-5-semialdehyde:NADP+ 5-oxidoreductase, EC 1.2.1.38
   NADP + Phosphate + 2-Acetamido-5-oxopentanoate ⇌ NADPH + n-acetylglutamyl-phosphate  (cytosol)

9. N2-Acetyl-L-ornithine:2-oxoglutarate aminotransferase, EC 2.6.1.11
   2-Oxoglutarate + N-Acetylornithine ⇌ L-Glutamate + 2-Acetamido-5-oxopentanoate  (cytosol)

10. 4-aminobutanal:NAD+ 1-oxidoreductase, EC 1.2.1.19, 1.2.1.3
   H2O + NAD + 4-Aminobutanal → NADH + 2 H+ + GABA  (cytosol)

11. Carbamoyl-phosphate:L-ornithine carbamoyltransferase, EC 2.1.3.3
   Ornithine + Carbamoylphosphate → Phosphate + 2 H+ + Citrulline  (cytosol)

12. carbamoyl-phosphate:N2-acetyl-L-ornithine carbamoyltransferase, EC 2.1.3.9
   Carbamoylphosphate + N-Acetylornithine → Phosphate + 2 H+ + N-Acetyl-L-citrulline  (cytosol)